glutaminyl-tRNAgln biosynthesis via transamidation in an organism or community that the file does not name
Subsystem of Mergem of CHO translated to metanetx (mergem v1.1.0) (natJimenez/eukaryo_methods), a genome-scale metabolic model of an organism or community that the file does not name. It holds 4 reactions and 4 genes.

1. glutaminase
   L-glutamine + H2O → L-glutamate + ammonia + H+  (cytosol)
   Genes: gp_EGW__ZERO____ONE____NINE____TWO____SIX______FOUR____SIX______ONE__ or gp_EGW__ZERO____EIGHT____FIVE____EIGHT____NINE______FOUR____SIX______ONE__ or gp_EGW__ONE____TWO____FOUR____NINE____FOUR______FOUR____SIX______ONE__

2. glutamate-tRNA(Gln) ligase
   a tRNAGln + L-glutamate + ATP → an L-glutamyl-[tRNAGln] + AMP + diphosphate  (cytosol)
   Genes: gp_EGV__NINE____FOUR____ONE____EIGHT____THREE______FOUR____SIX______ONE__

3. RXN-20082
   ATP + an L-glutamyl-[tRNAGln] → a 5-phosphooxy-L-glutamyl-[tRNAGln] + ADP  (cytosol)

4. RXN-20083
   a 5-phosphooxy-L-glutamyl-[tRNAGln] + ammonia → an L-glutaminyl-[tRNAGln] + phosphate  (cytosol)

Genes: gp_EGW__ZERO____ONE____NINE____TWO____SIX______FOUR____SIX______ONE__, gp_EGW__ZERO____EIGHT____FIVE____EIGHT____NINE______FOUR____SIX______ONE__, gp_EGW__ONE____TWO____FOUR____NINE____FOUR______FOUR____SIX______ONE__, gp_EGV__NINE____FOUR____ONE____EIGHT____THREE______FOUR____SIX______ONE__